Alanine, aspartate and glutamate metabolism in an organism or community that the file does not name
Subsystem of Ruminococcus_2 (cgj-tang/MAMBO_MCMC_run), a genome-scale metabolic model of an organism or community that the file does not name. It holds 10 reactions and 16 genes.
The model file names no subsystems; reactions are grouped by the subsystem or pathway that their identifiers have in BiGG, VMH, KEGG or MetaCyc, so a group may be only a fragment of its pathway.

- H2O + O2 + L-Aspartate → NH3 + H2O2 + Oxaloacetate in the cytosol_0. L-Aspartic acid:oxygen oxidoreductase (deaminating) (EC 1.4.3.16, 1.4.3.2), encoded by kb|g.508.peg.2663.
- 2-Oxoglutarate + L-Aspartate ⇌ L-Glutamate + Oxaloacetate in the cytosol_0. L-Aspartate:2-oxoglutarate aminotransferase (EC 2.6.1.1), encoded by (kb|g.508.peg.2699) or (kb|g.508.peg.3012).
- ATP + NH3 + L-Glutamate → ADP + Phosphate + L-Glutamine + H+ in the cytosol_0. L-Glutamate:ammonia ligase (ADP-forming) (EC 6.3.1.2), encoded by (kb|g.508.peg.1506) or (kb|g.508.peg.1203).
- L-Glutamine + D-fructose-6-phosphate ⇌ L-Glutamate + D-Glucosamine phosphate in the cytosol_0. L-Glutamine:D-fructose-6-phosphate aminotransferase (hexose (EC 2.6.1.16), encoded by (kb|g.508.peg.1964) or (kb|g.508.peg.1129).
- NADP + 2 L-Glutamate ⇌ NADPH + 2-Oxoglutarate + L-Glutamine + H+ in the cytosol_0. L-Glutamate:NADP+ oxidoreductase (transaminating) (EC 1.4.1.13), encoded by (kb|g.508.peg.969) and (kb|g.508.peg.1808).
- H2O + NADP + L-Glutamate ⇌ NADPH + NH3 + 2-Oxoglutarate + H+ in the cytosol_0. L-Glutamate:NADP+ oxidoreductase (deaminating) (EC 1.4.1.3, 1.4.1.4), encoded by (kb|g.508.peg.483) or (kb|g.508.peg.517).
- H2O + ATP + L-Aspartate + L-Glutamine → PPi + AMP + L-Glutamate + L-Asparagine in the cytosol_0. L-aspartate:L-glutamine amido-ligase (AMP-forming) (EC 6.3.5.4), encoded by (kb|g.508.peg.1348) or (kb|g.508.peg.509).
- ATP + L-Aspartate + Citrulline ⇌ PPi + AMP + L-Argininosuccinate in the cytosol_0. L-Citrulline:L-aspartate ligase (AMP-forming) (EC 6.3.4.5), encoded by kb|g.508.peg.972.
- L-Argininosuccinate ⇌ L-Arginine + Fumarate in the cytosol_0. N-(L-Argininosuccinate) arginie-lyase (EC 4.3.2.1), encoded by kb|g.508.peg.680.
- ATP + NH3 + L-Aspartate → PPi + AMP + L-Asparagine in the cytosol_0. L-Aspartate:ammonia ligase (AMP-forming) (EC 6.3.1.1, 6.3.5.4), encoded by kb|g.508.peg.1585.

Genes: kb|g.508.peg.680, kb|g.508.peg.1506, kb|g.508.peg.1203, kb|g.508.peg.2663, kb|g.508.peg.1964, kb|g.508.peg.1129, kb|g.508.peg.2699, kb|g.508.peg.3012, kb|g.508.peg.972, kb|g.508.peg.969, kb|g.508.peg.1808, kb|g.508.peg.1585, kb|g.508.peg.483, kb|g.508.peg.517, kb|g.508.peg.1348, kb|g.508.peg.509